TCA cycle III (animals) in Gemmata massiliana
Subsystem of Gemmata_massiliana (AuReMe/HoloInteract), a genome-scale metabolic model of Gemmata massiliana. It holds 5 reactions and 7 genes.

reaction | equation | compartment | EC | gene rule | PMID
2-oxoglutarate dehydrogenase complex | 2-oxoglutarate + CoA + NAD+ → succinyl-CoA + CO2 + NADH | cytosol | - | SOIL9_RS40360 | -
ADP-forming succinate--CoA ligase subunit beta | succinate + CoA + ATP ⇌ succinyl-CoA + ADP + phosphate | cytosol | - | (SOIL9_RS01310) or (SOIL9_RS01325) | -
class II fumarate hydratase | (S)-malate ⇌ fumarate + H2O | cytosol | - | SOIL9_RS32585 | -
malate dehydrogenase | (S)-malate + NAD+ ⇌ oxaloacetate + NADH + H+ | cytosol | - | SOIL9_RS28820 | -
citrate synthase | acetyl-CoA + H2O + oxaloacetate → citrate + CoA + H+ | cytosol | - | (SOIL9_RS09340) or (SOIL9_RS18975) | -

Genes: SOIL9_RS40360, SOIL9_RS09340, SOIL9_RS18975, SOIL9_RS32585, SOIL9_RS28820, SOIL9_RS01310, SOIL9_RS01325